iLB1025 (pwendering/respiration_modelling): Citric Acid Cycle
Organism: an organism or community that the file does not name
3 reactions and 4 genes.
The model file names no subsystems; reactions are grouped by the subsystem or pathway that their identifiers have in BiGG, VMH, KEGG or MetaCyc, so a group may be only a fragment of its pathway.

1. Malate dehydrogenase (NAD), mitochondria (MDH_m), EC 1.1.1.299, 1.1.1.37
   H+ + NADH + Oxaloacetate ⇌ L-Malate + NAD+  (mitochondrion)
   Genes: 309596 or 310652

2. Fumarase, mitochondrial (FUM_m), EC 4.2.1.2
   Fumarate + H2O ⇌ L-Malate  (mitochondrion)
   Genes: 305816

3. Fumarase, cytosolic (FUM_c), EC 4.2.1.2
   Fumarate + H2O ⇌ L-Malate  (cytoplasm)
   Genes: 306054